AGORA 1.03 Ruminococcus bromii L2-63: Pyruvate metabolism
Organism: Ruminococcus bromii L2-63
13 reactions and 14 genes.

1. acetaldehyde dehydrogenase (acetylating), EC 1.2.1.10
   acetaldehyde + Coenzyme A + Nicotinamide adenine dinucleotide <=> Acetyl-CoA + proton + Nicotinamide adenine dinucleotide - reduced  (cytosol)
   Genes: 657321.5.peg.1304 or 657321.5.peg.2058

2. Acetyl-CoA:carbon-dioxide ligase (ADP-forming)
   Acetyl-CoA + Carboxybiotin-carboxyl-carrier protein => Holocarboxylase (biotin covalent bound to Lys residue of apoC) + Malonyl-CoA  (cytosol)
   Genes: 657321.5.peg.2010 or (657321.5.peg.743 and 657321.5.peg.744)

3. Pyruvate-flavodoxin oxidoreductase (EC 1.2.7.-)
   Acetyl-CoA + carbon dioxide + Reduced ferredoxin <=> Coenzyme A + Oxidized ferredoxin + proton + pyruvate  (cytosol)
   Genes: 657321.5.peg.1648

4. L-Lactate dehydrogenase, reversible
   2 Ferricytochrome c + (S)-lactate <=> 2 Ferrocytochrome C + 2 proton + pyruvate  (cytosol)
   Genes: 657321.5.peg.1358

5. pyruvate formate lyase, EC 2.3.1.54
   Coenzyme A + pyruvate => Acetyl-CoA + Formate  (cytosol)
   Genes: 657321.5.peg.1652 and 657321.5.peg.1653

6. phosphotransacetylase, EC 2.3.1.8
   Acetyl-CoA + hydrogenphosphate <=> Acetyl phosphate + Coenzyme A  (cytosol)

7. acetate kinase, EC 2.7.2.1, 2.7.2.15
   acetate + ATP <=> Acetyl phosphate + ADP  (cytosol)
   Genes: 657321.5.peg.1307

8. alcohol dehydrogenase (glycerol), EC 1.1.1.21, 1.1.1.72
   D-Glyceraldehyde + proton + Nicotinamide adenine dinucleotide - reduced <=> Glycerol + Nicotinamide adenine dinucleotide  (cytosol)
   Genes: 657321.5.peg.1304 or 657321.5.peg.2058

9. Hydroxyacylglutathione Hydrolase, EC 3.1.2.6
   Water + (R)-S-lactoylglutathionate(1-) => Reduced glutathione + proton + (R)-lactate  (cytosol)
   Genes: 657321.5.peg.712

10. L-Lactate dehydrogenase (ubiquinone), EC 1.1.2.3
   (S)-lactate + Ubiquinone-8 => pyruvate + Ubiquinol-8  (cytosol)
   Genes: 657321.5.peg.1358

11. L-Lactate dehydrogenase (menaquinone), EC 1.1.2.3
   (S)-lactate + Menaquinone 8 => Menaquinol 8 + pyruvate  (cytosol)
   Genes: 657321.5.peg.1358

12. Malic Enzyme (NADP), EC 1.1.1.40
   (S)-malate(2-) + Nicotinamide adenine dinucleotide phosphate => carbon dioxide + Nicotinamide adenine dinucleotide phosphate - reduced + pyruvate  (cytosol)
   Genes: 657321.5.peg.549 and 657321.5.peg.550

13. Methylglyoxal Synthase, EC 4.2.3.3
   Dihydroxyacetone phosphate => methylglyoxal + hydrogenphosphate  (cytosol)
   Genes: 657321.5.peg.1539